Lactobacillus plantarum strain Nizo2802 (Tjmoutinho/Lactobacillus), a genome-scale metabolic model of Lactiplantibacillus plantarum: subsystems with one or two reactions
The model file names no subsystems; reactions are grouped by the subsystem or pathway that their identifiers have in BiGG, VMH, KEGG or MetaCyc, so a group may be only a fragment of its pathway.

Biosynthesis of siderophore group nonribosomal peptides
1. Isochorismate pyruvate-hydrolase (rxn02177_c), EC 3.3.2.1
   H2O + Isochorismate -> Pyruvate + 2,3-Dihydroxy-2,3-dihydrobenzoate  (cytosol)
   Genes: 1590_._214_._peg_._2809

Limonene and pinene degradation
1. trans-2-Methyl-5-isopropylhexa-2,5-dienal dehydrogenase (rxn04271_c), EC 1.2.1.-
   H2O + NAD + trans-2-Methyl-5-isopropylhexa-2,5-dienal <-> NADH + 2 H+ + trans-2-Methyl-5-isopropylhexa-2,5-dienoic acid  (cytosol)
   Genes: 1590_._214_._peg_._796
2. cis-2-Methyl-5-isopropylhexa-2,5-dienal dehydrogenase (rxn04270_c), EC 1.2.1.-
   H2O + NAD + cis-2-Methyl-5-isopropylhexa-2,5-dienal <-> NADH + 2 H+ + cis-2-Methyl-5-isopropylhexa-2,5-dienoic acid  (cytosol)
   Genes: 1590_._214_._peg_._796

S-adenosyl-L-methionine cycle I
1. S-ribosylhomocysteine lyase (rxn05958_c), EC 4.4.1.21
   S-Ribosylhomocysteine -> Homocysteine + 4-5-dihydroxy-2-3-pentanedione  (cytosol)
   Genes: 1590_._214_._peg_._2177

superpathway of purines degradation in plants
1. Guanosine aminohydrolase (rxn01547_c), EC 3.5.4.15
   H2O + H+ + Guanosine <-> NH3 + Xanthosine  (cytosol)
   Genes: 1590_._214_._peg_._809

homospermidine biosynthesis
1. Spermidine:putrescine 4-aminobutyltransferase (propane-1,3-diamine-forming) (rxn01405_c), EC 2.5.1.44, 2.5.1.45
   Putrescine + Spermidine <-> 1,3-Propanediamine + Homospermidine  (cytosol)
   Genes: 1590_._214_._peg_._751

(aminomethyl)phosphonate degradation
1. diphosphate phosphohydrolase (rxn00001_c), EC 3.6.1.1
   H2O + PPi -> 2 Phosphate + H+  (cytosol)
   Genes: 1590_._214_._peg_._1265

Tropane, piperidine and pyridine alkaloid biosynthesis
1. Putrescine:putrescine 4-aminobutyltransferase (ammonia-forming) (rxn00015_c), EC 2.5.1.44
   2 Putrescine <-> NH3 + Homospermidine  (cytosol)
   Genes: 1590_._214_._peg_._751

Ascorbate and aldarate metabolism
1. galactarate hydro-lyase (5-dehydro-4-deoxy-D-glucarate-forming) (rxn03887_c), EC 4.2.1.42
   D-Mucic acid -> H2O + 5-Dehydro-4-deoxy-D-glucarate  (cytosol)
   Genes: 1590_._214_._peg_._298
2. rxn07493 (rxn07493_c), EC 2.7.7.-, 2.7.7.69
   Phosphate + H+ + GDP-L-galactose <-> GDP + L-Galactose 1-phosphate  (cytosol)
   Genes: 1590_._214_._peg_._1295

2-deoxy-D-glucose 6-phosphate degradation
1. 2-deoxy-D-gluconate 3-dehydrogenase (rxn02842_c), EC 1.1.1.125
   NAD + 2-Deoxy-D-gluconate <-> NADH + H+ + 3-Dehydro-2-deoxy-D-gluconate  (cytosol)
   Genes: 1590_._214_._peg_._1624

Inositol phosphate metabolism
1. 1D-myo-Inositol 1-phosphate phosphohydrolase (rxn00881_c), EC 3.1.3.25
   H2O + Inositol 1-phosphate -> Phosphate + L-Inositol  (cytosol)
   Genes: 1590_._214_._peg_._832
2. 1D-myo-Inositol 4-phosphate phosphohydrolase (rxn00882_c), EC 3.1.3.25
   H2O + Inositol 4-phosphate -> Phosphate + L-Inositol  (cytosol)
   Genes: 1590_._214_._peg_._832

pyruvate fermentation to opines
1. N-(D-1-carboxyethyl)-beta-alanine:NAD+ oxidoreductase (beta-alanine-forming) (rxn00655_c), EC 1.5.1.26
   H2O + NAD + beta-Alanopine <-> NADH + Pyruvate + H+ + beta-Alanine  (cytosol)
   Genes: 1590_._214_._peg_._1291

L-proline biosynthesis II (from arginine)
1. L-Citrulline N5-carbamoyldihydrolase (rxn00465_c), EC 3.5.1.20
   H2O + 2 H+ + Citrulline <-> CO2 + NH3 + Ornithine  (cytosol)
   Genes: 1590_._214_._peg_._1556 or 1590_._214_._peg_._1881 or 1590_._214_._peg_._599 or 1590_._214_._peg_._795

poly(ribitol phosphate) wall teichoic acid biosynthesis I (B. subtilis)
1. UDP-N-acetyl-D-mannosamine:N-acetyl-beta-D-glucosaminyldiphosphoundecaprenol beta-1,4-N-acetylmannosaminyltransferase (rxn03852_c), EC 2.4.1.187
   UDP-N-acetyl-D-mannosamine + Undecaprenyl diphospho N-acetyl-glucosamine <-> UDP + N-Acetyl-beta-D-mannosaminyl-1,4-N-acetyl-D- glucosaminyldiphosphoundecaprenol  (cytosol)
   Genes: 1590_._214_._peg_._1503

fructan biosynthesis
1. sucrose:sucrose 1'-beta-D-fructosyltransferase (rxn00012_c), EC 2.4.1.99
   2 Sucrose <-> D-Glucose + 1F-beta-D-Fructosylsucrose  (cytosol)
   Genes: 1590_._214_._peg_._1504 or 1590_._214_._peg_._2053 or 1590_._214_._peg_._3379

glycerol degradation I
1. glycerol transport in/out via diffusion reversible (rxn05581_c)
   Glycerol [cytosol] <-> Glycerol [extracellular]
   Genes: 1590_._214_._peg_._1917 or 1590_._214_._peg_._1970 or 1590_._214_._peg_._285 or 1590_._214_._peg_._553 or 1590_._214_._peg_._727

citrate lyase activation
1. ATP:3'-dephospho-CoA 5-triphosphoribosyltransferase (rxn09320_c), EC 2.4.2.52, 2.7.8.25
   ATP + Dephospho-CoA <-> Adenine + 2'-(5''-triphosphoribosyl)-3'-dephospho-CoA  (cytosol)
   Genes: 1590_._214_._peg_._2457

Clavulanic acid biosynthesis
1. rxn03762 (rxn03762_c), EC 2.5.1.66
   L-Arginine + Glyceraldehyde3-phosphate <-> Phosphate + H+ + L-N2-(2-Carboxyethyl)arginine  (cytosol)
   Genes: 1590_._214_._peg_._1146 or 1590_._214_._peg_._2445

Synthesis and degradation of ketone bodies
1. acetyl-CoA:acetoacetyl-CoA C-acetyltransferase (thioester-hydrolysing, carboxymethyl-forming) (rxn01454_c), EC 2.3.3.10, 4.1.3.5
   H2O + Acetyl-CoA + Acetoacetyl-CoA -> CoA + H+ + HMG-CoA  (cytosol)
   Genes: 1590_._214_._peg_._1465

Arachidonic acid metabolism
1. Glutathione: 15-HPETE oxidoreductase (rxn04841_c), EC 1.11.1.9
   2 GSH + 15(S)-HPETE <-> H2O + Oxidized glutathione + 15(S)-HETE  (cytosol)
   Genes: 1590_._214_._peg_._955
2. Glutathione: 5-HPETE oxidoreductase (rxn04840_c), EC 1.11.1.9
   2 GSH + 5(S)-HPETE <-> H2O + Oxidized glutathione + 5-HETE  (cytosol)
   Genes: 1590_._214_._peg_._955

Ether lipid metabolism
1. rxn07261 (rxn07261_c), EC 2.7.8.1
   CMP + 2 H+ + Plasmenylethanolamine <-> CDPethanolamine + 1-Alkenyl-2-acylglycerol  (cytosol)
   Genes: 1590_._214_._peg_._873
2. CDPethanolamine:1-alkyl-2-acylglycerol ethanolaminephosphotransferase (rxn07100_c), EC 2.7.8.1
   CDPethanolamine + 1-Alkyl-2-acylglycerol <-> CMP + 2 H+ + 1-Alkyl-2-acylglycerophosphoethanolamine  (cytosol)
   Genes: 1590_._214_._peg_._873

Lipoic acid metabolism
1. ATP:lipoate adenylyltransferase (rxn07584_c), EC 2.7.7.63
   ATP + Lipoate <-> PPi + Lipoyl-AMP  (cytosol)
   Genes: 1590_._214_._peg_._3345 or 1590_._214_._peg_._744

succinoglycan biosynthesis
1. UDP galactose:undecaprenyl-phosphate galactose phosphotransferase (rxn01119_c), EC 2.7.8.6
   UDP-galactose + Undecaprenylphosphate <-> UMP + alpha-D-Galactosyl-diphosphoundecaprenol  (cytosol)
   Genes: 1590_._214_._peg_._1012 or 1590_._214_._peg_._343

Polycyclic aromatic hydrocarbon degradation
1. rxn03921 (rxn03921_c), EC 1.2.1.-
   H2O + NAD + 1-Hydroxy-2-naphthaldehyde <-> NADH + 2 H+ + 1-Hydroxy-2-naphthoate  (cytosol)
   Genes: 1590_._214_._peg_._796
2. 2-formylbenzoate:NAD+ oxidoreductase (rxn03915_c), EC 1.2.1.78
   H2O + NAD + o-Formylbenzoic acid <-> NADH + 2 H+ + Phthalate  (cytosol)
   Genes: 1590_._214_._peg_._796

Chloroalkane and chloroalkene degradation
1. trans-3-Chloro-2-propene-1-ol:NAD+ oxidoreductase (rxn14054_c), EC 1.1.1.1
   NAD + trans-3-Chloro-2-propene-1-ol <-> NADH + H+ + 3-Chloroallyl aldehyde  (cytosol)
   Genes: 1590_._214_._peg_._1107 or 1590_._214_._peg_._1801 or 1590_._214_._peg_._2814 or 1590_._214_._peg_._3040 or 1590_._214_._peg_._684
2. cis-3-Chloro-2-propene-1-ol:NAD+ oxidoreductase (rxn14089_c), EC 1.1.1.1
   NAD + cis-3-Chloro-2-propene-1-ol <-> NADH + H+ + cis-3-Chloroallyl aldehyde  (cytosol)
   Genes: 1590_._214_._peg_._1107 or 1590_._214_._peg_._1801 or 1590_._214_._peg_._2814 or 1590_._214_._peg_._3040 or 1590_._214_._peg_._684

Flavone and flavonol biosynthesis
1. S-Adenosyl-L-methionine:5,7,4'-trihydroxyflavone 4'-O-methyltransferase (rxn02548_c), EC 2.1.1.75
   S-Adenosyl-L-methionine + Apigenin <-> S-Adenosyl-homocysteine + H+ + Acacetin  (cytosol)
   Genes: 1590_._214_._peg_._2841 or 1590_._214_._peg_._413

Butanoate metabolism
1. (R)-Acetoin racemase (rxn02115_c), EC 5.1.2.4
   ACTN <-> (S)-Acetoin  (cytosol)
   Genes: 1590_._214_._peg_._1552 or 1590_._214_._peg_._2776

rubber biosynthesis
1. Farnesyl diphosphate:Isopentenyl diphosphate farnesyl cistransferase (rxn03843_c), EC 2.5.1.-
   Isopentenyldiphosphate + Farnesyldiphosphate -> PPi + H+ + trans,trans,cis-Geranylgeranyl diphosphate  (cytosol)
   Genes: 1590_._214_._peg_._1451

Nitrogen metabolism
1. nitrite:NADP+ oxidoreductase (rxn00572_c), EC 1.7.1.2, 1.7.1.3
   H2O + NADP + Nitrite <-> NADPH + H+ + Nitrate  (cytosol)
   Genes: 1590_._214_._peg_._493

sophoraflavanone G biosynthesis
1. dimethylallyl-diphosphate:leachianone-G 2''-dimethylallyltransferase (rxn14090_c), EC 2.5.1.71
   DMAPP + Leachianone G <-> PPi + H+ + Sophoraflavanone G  (cytosol)
   Genes: 1590_._214_._peg_._2737

galactitol degradation
1. galactitol-1-phosphate:NAD+ oxidoreductase (rxn03489_c), EC 1.1.1.251
   NAD + Galactitol 1-phosphate <-> NADH + L-Tagatose 6-phosphate  (cytosol)
   Genes: 1590_._214_._peg_._1546

glycerol degradation V
1. Phosphoenolpyruvate:glycerone phosphotransferase (rxn00745_c), EC 2.7.1.121
   Phosphoenolpyruvate + Glycerone <-> Pyruvate + Glycerone-phosphate  (cytosol)
   Genes: 1590_._214_._peg_._1969 or 1590_._214_._peg_._1969 or 1590_._214_._peg_._1968 or (1590_._214_._peg_._1966 or 1590_._214_._peg_._1967)

Fatty Acid Degradation
1. primary_alcohol:NAD+ oxidoreductase (rxn05871_c), EC 1.1.1.1, 1.1.1.71
   NAD + 1-Alcohol <-> NADH + H+ + RCHO  (cytosol)
   Genes: 1590_._214_._peg_._1107 or 1590_._214_._peg_._1801 or 1590_._214_._peg_._2814 or 1590_._214_._peg_._3040 or 1590_._214_._peg_._684
2. Acetyl-CoA:acetyl-CoA C-acetyltransferase (rxn00178_c), EC 2.3.1.9
   2 Acetyl-CoA -> CoA + Acetoacetyl-CoA  (cytosol)

heterolactic fermentation
1. rxn11040 (rxn11040_c), EC 1.1.1.343, 1.1.1.44
   NAD + 6-Phospho-D-gluconate <-> NADH + CO2 + D-Ribulose5-phosphate  (cytosol)
   Genes: 1590_._214_._peg_._2704 or 1590_._214_._peg_._360

ATP biosynthesis
1. F(1)-ATPase (rxn10042_c), EC 3.6.3.14, 7.1.2.2
   ADP [cytosol] + Phosphate [cytosol] + 4 H+ [extracellular] <-> H2O [cytosol] + ATP [cytosol] + 3 H+ [cytosol]
   Genes: 1590_._214_._peg_._2446 and 1590_._214_._peg_._2447 and 1590_._214_._peg_._2448 and 1590_._214_._peg_._2449

D-Alanine metabolism
1. alanine racemase (rxn00283_c), EC 5.1.1.1
   L-Alanine <-> D-Alanine  (cytosol)
   Genes: 1590_._214_._peg_._1135 or 1590_._214_._peg_._1577
2. D-AlanineD-Alanine ligase (ADP-forming) (rxn00851_c), EC 6.3.2.4
   ATP + 2 D-Alanine -> ADP + Phosphate + H+ + Ala-Ala  (cytosol)

Caprolactam degradation
1. Cyclohexylamine:oxygen oxidoreductase (deaminating) (rxn01600_c), EC 1.4.3.12
   H2O + O2 + Cyclohexanamine <-> NH3 + H2O2 + Cyclohexanone  (cytosol)
   Genes: 1590_._214_._peg_._2369

Citrate cycle (TCA cycle)
1. (S)-malate hydro-lyase (fumarate-forming) (rxn00799_c), EC 4.2.1.2
   L-Malate <-> H2O + Fumarate  (cytosol)
   Genes: 1590_._214_._peg_._230

Lipopolysaccharide biosynthesis
1. CTP:3-deoxy-D-manno-octulosonate cytidylyltransferase (rxn02405_c), EC 2.7.7.38
   CTP + KDO -> PPi + H+ + CMP-KDO  (cytosol)
   Genes: 1590_._214_._peg_._1450

superpathway of methylglyoxal degradation
1. D-lactate dehydrogenase (rxn08783_c), EC 1.1.-.-, 1.1.2.4, 1.1.5.-
   D-Lactate + Ubiquinone-8 -> Pyruvate + Ubiquinol-8  (cytosol)
   Genes: 1590_._214_._peg_._1457 or 1590_._214_._peg_._1685 or 1590_._214_._peg_._26

aerobic respiration I (cytochrome c)
1. dihydronicotinamide adenine dinucleotide-coenzyme Q reductase (rxn08975_c), EC 1.6.5.2, 1.6.5.3, 1.6.5.9
   NADH + H+ + Ubiquinone-8 -> NAD + Ubiquinol-8  (cytosol)
   Genes: 1590_._214_._peg_._670

dibenzothiophene desulfurization
1. 2'-hydroxybiphenyl-2-sulfinate sulfohydrolase (rxn05060_c), EC 3.13.1.3
   H2O + 2'-Hydroxybiphenyl-2-sulfinate <-> Sulfite + 2-Biphenylol  (cytosol)
   Genes: 1590_._214_._peg_._1973 or 1590_._214_._peg_._1988 or 1590_._214_._peg_._1991 or 1590_._214_._peg_._1992

lactose degradation II
1. 3-Ketolactose galactohydrolase (rxn03273_c), EC 3.2.1.23
   H2O + 3-Ketolactose <-> beta-D-Glucose + 3-Keto-beta-D-galactose  (cytosol)
   Genes: 1590_._214_._peg_._2677 or 1590_._214_._peg_._2909

Carotenoid biosynthesis
1. violaxanthin-neoxanthin isomerase (epoxide-opening) (rxn04757_c), EC 5.3.99.9
   Violaxanthin <-> Neoxanthin  (cytosol)
   Genes: 1590_._214_._peg_._2278 or 1590_._214_._peg_._409
2. violaxanthin-neoxanthin isomerase (epoxide-opening) (rxn04760_c), EC 5.3.99.9
   9'-cis-Neoxanthin <-> 9-cis-Violaxanthin  (cytosol)
   Genes: 1590_._214_._peg_._2278 or 1590_._214_._peg_._409

Cyanoamino acid metabolism
1. (Z)-phenylacetaldehyde-oxime hydro-lyase (rxn07454_c), EC 4.99.1.7
   (Z)-Phenylacetaldehyde oxime <-> H2O + Benzyl cyanide  (cytosol)
   Genes: 1590_._214_._peg_._1135

ophiobolin F biosynthesis
1. geranylgeranyl-diphosphate:isopentenyl-diphosphate transtransferase (rxn05287_c), EC 2.5.1.81
   Isopentenyldiphosphate + Geranylgeranyl diphosphate -> PPi + H+ + pendp  (cytosol)
   Genes: (1590_._214_._peg_._190 or 1590_._214_._peg_._247) or 1590_._214_._peg_._191

Metabolism of xenobiotics by cytochrome P450
1. Trichloroethanol:NAD+ oxidoreductase (rxn04908_c), EC 1.1.1.1
   NADH + H+ + Chloral hydrate <-> H2O + NAD + Trichloroethanol  (cytosol)
   Genes: 1590_._214_._peg_._1107 or 1590_._214_._peg_._1801 or 1590_._214_._peg_._2814 or 1590_._214_._peg_._3040 or 1590_._214_._peg_._684

Glycosphingolipid biosynthesis - ganglio series
1. CMP-N-acetylneuraminate:alpha-N-acetylneuraminyl-2,3-beta-D-galactoside alpha-2,8-N-acetylneuraminyltransferase (rxn06735_c), EC 2.4.99.8
   CMP-N-acetylneuraminate + GM3 <-> CMP + H+ + GD3  (cytosol)
   Genes: 1590_._214_._peg_._2758
2. D-Galactosyl-N-acetyl-D-galactosaminyl-(N-acetylneuraminyl)-D- galactosyl-D-glucosylceramide galactohydrolase (rxn11612_c), EC 3.2.1.23
   H2O + GM1 <-> Galactose + GM2  (cytosol)
   Genes: 1590_._214_._peg_._2677 or 1590_._214_._peg_._2909

Benzoate degradation
1. 4-Carboxymuconolactone carboxy-lyase (rxn02483_c), EC 4.1.1.44
   H+ + 4-Carboxymuconolactone -> CO2 + 3-oxoadipate-enol-lactone  (cytosol)
   Genes: 1590_._214_._peg_._3059 or 1590_._214_._peg_._392
2. 4-hydroxybenzoate,NADPH:oxygen oxidoreductase (1-hydroxylating, decarboxylating) (rxn00963_c), EC 1.14.13.64
   H2O + NADP + CO2 + Quinol -> NADPH + O2 + 2 H+ + 4-Hydroxybenzoate  (cytosol)

L-methionine salvage from L-homocysteine
1. S-methylmethionine homocysteine transmethylase (rxn08703_c), EC 2.1.1.10
   Homocysteine + S-Methyl-L-methionine <-> 2 L-Methionine + H+  (cytosol)
   Genes: 1590_._214_._peg_._3121

Zeatin biosynthesis
1. 2-Isopentenyl-diphosphate:ATP delta2-isopentenyltransferase (rxn07841_c), EC 2.5.1.-, 2.5.1.112
   ATP + DMAPP <-> PPi + H+ + Isopentenyl-ATP  (cytosol)
   Genes: 1590_._214_._peg_._514
2. 2-Isopentenyl-diphosphate:ADP delta2-isopentenyltransferase (rxn07842_c), EC 2.5.1.-, 2.5.1.112
   ADP + DMAPP <-> PPi + H+ + Isopentenyl-ADP  (cytosol)
   Genes: 1590_._214_._peg_._514

L-lysine biosynthesis V
1. rxn04658 (rxn04658_c), EC 1.2.1.-
   NADPH + H+ + N2-Acetyl-L-aminoadipyl-delta-phosphate -> NADP + Phosphate + N2-Acetyl-L-aminoadipate semialdehyde  (cytosol)
   Genes: 1590_._214_._peg_._796

Sesquiterpenoid and triterpenoid biosynthesis
1. (2E,6E)-farnesyl-diphosphate lyase [(3E,6E)-alpha-farnesene-forming] (rxn14294_c), EC 4.2.3.46
   Farnesyldiphosphate <-> PPi + H+ + alpha-Farnesene  (cytosol)
   Genes: 1590_._214_._peg_._1439

Drug metabolism - other enzymes
1. 5-fluorouridine monophosphate:diphosphate phospho-alpha-D-ribosyl-transferase (rxn11759_c), EC 2.4.2.10
   PRPP + 5-FU <-> PPi + 5-Fluorouridine monophosphate  (cytosol)
   Genes: 1590_._214_._peg_._3336
2. 5'-deoxy-5-fluorocytidine aminohydrolase (rxn11749_c), EC 3.5.4.5
   H2O + H+ + 5'-Deoxy-5-fluorocytidine <-> NH3 + Doxifluridine  (cytosol)
   Genes: 1590_._214_._peg_._2755

Styrene degradation
1. AMID5 (rxn03839_c), EC 3.5.1.4
   H2O + Acrylamide -> NH3 + Acrylate  (cytosol)
   Genes: 1590_._214_._peg_._2026

C5-Branched dibasic acid metabolism
1. methyloxaloacetate carboxy-lyase (2-oxobutanoate-forming) (rxn00736_c), EC 4.1.1.3
   CO2 + 2-Oxobutyrate <-> H+ + Methyloxaloacetate  (cytosol)
   Genes: 1590_._214_._peg_._2876

Tyrosine metabolism
1. 4-Hydroxyphenylpyruvate:oxygen oxidoreductase (decarboxylating) (rxn00033_c), EC 1.2.3.13
   O2 + 2 p-hydroxyphenylpyruvate <-> 2 CO2 + 2 4-Hydroxyphenylacetate  (cytosol)
   Genes: 1590_._214_._peg_._1758 or 1590_._214_._peg_._1760 or 1590_._214_._peg_._5 or 1590_._214_._peg_._7 or 1590_._214_._peg_._755
2. 3,4-Dihydroxyphenylethyleneglycol:NAD+ oxidoreductase (rxn03333_c), EC 1.1.1.1
   NAD + 3,4-Dihydroxyphenylethyleneglycol <-> NADH + H+ + 3,4-Dihydroxymandelaldehyde  (cytosol)
   Genes: 1590_._214_._peg_._1107 or 1590_._214_._peg_._1801 or 1590_._214_._peg_._2814 or 1590_._214_._peg_._3040 or 1590_._214_._peg_._684

sedoheptulose bisphosphate bypass
1. ATP:Sedoheptulose 7-phosphate 1-phosphotransferase (rxn01343_c), EC 2.7.1.11
   ATP + Sedoheptulose7-phosphate <-> ADP + H+ + Sedoheptulose 1,7-bisphosphate  (cytosol)
   Genes: 1590_._214_._peg_._1316 or (1590_._214_._peg_._149 or 1590_._214_._peg_._3145)

pentose phosphate pathway (oxidative branch) I
1. D-glucose-6-phosphate:NADP+ 1-oxidoreductase (rxn00604_c), EC 1.1.1.363, 1.1.1.49
   NADP + D-glucose-6-phosphate <-> NADPH + H+ + 6-phospho-D-glucono-1-5-lactone  (cytosol)
   Genes: 1590_._214_._peg_._3301

superpathway of pentose and pentitol degradation
1. D-Arabinonate hydro-lyase (rxn02172_c), EC 4.2.1.5
   D-Arabinonate <-> H2O + 2-Dehydro-3-deoxy-D-xylonate  (cytosol)
   Genes: 1590_._214_._peg_._1945

enterobacterial common antigen biosynthesis
1. UDP-N-acetyl-D-glucosamine:undecaprenyl-phosphate N-acetyl-D-glucosamine phosphotransferase (rxn08040_c), EC 2.7.8.33
   UDP-N-acetylglucosamine + Undecaprenylphosphate -> UMP + Undecaprenyl diphospho N-acetyl-glucosamine  (cytosol)

L-leucine degradation I
1. 4-methyl-2-oxopentanoate:NAD+ oxidoreductase (CoA-mehtylpropanoylating) (rxn01207_c), EC 1.2.1.25
   NAD + CoA + 4MOP -> NADH + CO2 + Isovaleryl-CoA  (cytosol)

L-isoleucine degradation I
1. (S)-3-methyl-2-oxopentanoate:NAD+ 2-oxidoreductase (CoA-methylbutanoylating) (rxn02269_c), EC 1.2.1.-, 1.2.1.25
   NAD + CoA + 3MOP -> NADH + CO2 + 2-Methylbutyryl-CoA  (cytosol)

superpathway of ergosterol biosynthesis I
1. Squalene synthase (rxn04147_c), EC 2.5.1.21
   NADP + 2 PPi + H+ + Supraene -> NADPH + 2 Farnesyldiphosphate  (cytosol)